Pathway: Metabolic pathways - Salmonella enterica subsp. enterica serovar Typhimurium DT2 (part 9 of 10)
KEGG pathway senr01100
Organism: Salmonella enterica subsp. enterica serovar Typhimurium DT2 (Prokaryotes > Bacteria > Enterobacteria > Salmonella)
Projected from a reference pathway through KEGG orthologs, so not all of it need apply to this organism.

Further reactions
* dTMP <=> Thymine. dTMP + H2O <=> Thymine + 2-Deoxy-D-ribose 1-phosphate (R12956, EC 3.2.2.10). Catalysed by pyrimidine/purine-5'-nucleotide nucleosidase: ygdH.
* Thymidine <=> dTMP. dTMP + H2O <=> Thymidine + Orthophosphate (R01569, EC 3.1.3.5, 3.1.3.89, 3.1.3.-). Catalysed by 5'-nucleotidase: nagD; 5'/3'-nucleotidase: surE; 5'-nucleotidase: STMDT2_19671; 5'-deoxynucleotidase: STMDT2_23011; pyrimidine 5'-nucleotidase: STMDT2_44041; 5'-nucleotidase / UDP-sugar diphosphatase: ushA.
* 7,8-Diaminononanoate <=> 8-Amino-7-(carboxyamino)nonanoate. 7,8-Diaminononanoate + CO2 <=> 8-Amino-7-(carboxyamino)nonanoate (R12933, EC 6.3.3.3). Catalysed by dethiobiotin synthetase: bioD.
* 3-Hydroxypimeloyl-CoA <=> 3-Oxopimeloyl-CoA. 3-Hydroxypimeloyl-CoA + NAD+ <=> 3-Oxopimeloyl-CoA + NADH + H+ (R05305, EC 1.1.1.35). Catalysed by 3-hydroxyacyl-CoA dehydrogenase / enoyl-CoA hydratase / 3-hydroxybutyryl-CoA epimerase: STMDT2_23571; 3-hydroxyacyl-CoA dehydrogenase / enoyl-CoA hydratase / 3-hydroxybutyryl-CoA epimerase / enoyl-CoA isomerase: fadB.
* 3-Oxopimeloyl-CoA <=> Glutaryl-CoA. 3-Oxopimeloyl-CoA + CoA <=> Glutaryl-CoA + Acetyl-CoA (R05586, EC 2.3.1.16). Catalysed by acetyl-CoA acyltransferase: STMDT2_23581, fadA.
* Biotin <=> Biotinyl-5'-AMP. ATP + Biotin <=> Diphosphate + Biotinyl-5'-AMP (R01074, EC 6.3.4.15). Catalysed by BirA family transcriptional regulator, biotin operon repressor / biotin---[acetyl-CoA-carboxylase] ligase: birA (STMDT2_39961).
* Biotinyl-5'-AMP <=> Holo-[carboxylase]. Biotinyl-5'-AMP + Apo-[carboxylase] <=> AMP + Holo-[carboxylase] (R05145, EC 6.3.4.15). Catalysed by BirA family transcriptional regulator, biotin operon repressor / biotin---[acetyl-CoA-carboxylase] ligase: birA.
* Allantoate <=> (S)-Ureidoglycine. Allantoate + H2O <=> (S)-Ureidoglycine + Ammonia + CO2 (R02423, EC 3.5.3.9). Catalysed by allantoate deiminase: allC (STMDT2_05221).
* (S)-Ureidoglycine <=> (S)-Ureidoglycolate. (S)-Ureidoglycine + H2O <=> (S)-Ureidoglycolate + Ammonia (R05554, EC 3.5.3.26). Catalysed by (S)-ureidoglycine aminohydrolase: STMDT2_05211.
* (S)-Ureidoglycolate <=> Urea. (S)-Ureidoglycolate <=> Glyoxylate + Urea (R00776, EC 4.3.2.3). Catalysed by ureidoglycolate lyase: allA (STMDT2_05111).
* HCO3- <=> CO2. HCO3- + H+ <=> CO2 + H2O (R10092, EC 4.2.1.1). Catalysed by carbonic anhydrase: yadF (STMDT2_01731), mig5 (STMDT2_p00049).
* (S)-Ureidoglycolate <=> Oxalureate. (S)-Ureidoglycolate + NAD+ <=> Oxalureate + NADH + H+ (R02935, EC 1.1.1.350). Catalysed by ureidoglycolate dehydrogenase (NAD+): allD (STMDT2_05231).
* (S)-Ureidoglycolate <=> Oxalureate. (S)-Ureidoglycolate + NADP+ <=> Oxalureate + NADPH + H+ (R02936, EC 1.1.1.154). Catalysed by ureidoglycolate dehydrogenase (NAD+): allD.
* Starch <=> Dextrin. Starch <=> Dextrin + Maltose (R02112, EC 3.2.1.1). Catalysed by alpha-amylase: amyA (STMDT2_18871), malS (STMDT2_35481).
* Maltodextrin <=> Maltose. Maltodextrin + H2O <=> Maltose (R11262, EC 3.2.1.1). Catalysed by alpha-amylase: amyA, malS.
* Maltose <=> D-Glucose. Maltose + H2O <=> 2 D-Glucose (R00028, EC 3.2.1.20). Catalysed by alpha-glucosidase: malZ.
* Maltose <=> D-Glucose. Amylose + n D-Glucose <=> n Maltose (R05196, EC 2.4.1.25). Catalysed by 4-alpha-glucanotransferase: malQ.
* Tetrahydrobiopterin <=> 7,8-Dihydrobiopterin. Tetrahydrobiopterin + NADP+ <=> 7,8-Dihydrobiopterin + NADPH + H+ (R11765, EC 1.5.1.3). Catalysed by dihydrofolate reductase: folA.
* O-Acetyl-L-serine <=> S-Sulfo-L-cysteine. O-Acetyl-L-serine + Thiosulfate <=> S-Sulfo-L-cysteine + Acetate (R03132, EC 2.5.1.144). Catalysed by S-sulfo-L-cysteine synthase (O-acetyl-L-serine-dependent): cysM (STMDT2_24031).
* Naringenin <=> Naringenin 7-O-beta-D-glucoside. Naringenin 7-O-beta-D-glucoside + H2O <=> Naringenin + beta-D-Glucose (R13081, EC 3.2.1.21). Catalysed by beta-glucosidase: bglX.
* N-Acetylneuraminate <=> N-Acetyl-D-mannosamine. N-Acetylneuraminate <=> N-Acetyl-D-mannosamine + Pyruvate (R01811, EC 4.1.3.3). Catalysed by N-acetylneuraminate lyase: nanA (STMDT2_32311).
* (S)-4-Hydroxymandelonitrile <=> Dhurrin. Dhurrin + H2O <=> (S)-4-Hydroxymandelonitrile + beta-D-Glucose (R10035, EC 3.2.1.21). Catalysed by beta-glucosidase: bglX.
* N-Acylsphingosine <=> Glucosylceramide. Glucosylceramide + H2O <=> D-Glucose + N-Acylsphingosine (R01498, EC 3.2.1.45). Catalysed by glucosylceramidase: STMDT2_42731.
* Galactosylceramide <=> Sulfatide. Sulfatide + H2O <=> Galactosylceramide + Sulfate (R04856, EC 3.1.6.1). Catalysed by arylsulfatase: STMDT2_00361, STMDT2_30161.
* Reduced FMN <=> Prenylated FMNH2. Dimethylallyl phosphate + Reduced FMN <=> Prenylated FMNH2 + Orthophosphate (R11225, EC 2.5.1.129). Catalysed by flavin prenyltransferase: ubiX, STMDT2_28211.
* 2-Hydroxyhepta-2,4-dienedioate <=> 2,4-Dihydroxyhept-2-enedioate. 2-Hydroxyhepta-2,4-dienedioate + H2O <=> 2,4-Dihydroxyhept-2-enedioate (R06897, EC 4.2.1.-). Catalysed by 2-oxo-hept-3-ene-1,7-dioate hydratase: hpcG (STMDT2_10411).
* 2-Oxohept-3-enedioate <=> 2,4-Dihydroxyhept-2-enedioate. 2-Oxohept-3-enedioate + H2O <=> 2,4-Dihydroxyhept-2-enedioate (R04132, EC 4.2.1.-). Catalysed by 2-oxo-hept-3-ene-1,7-dioate hydratase: hpcG.
* L-Ribulose 5-phosphate <=> L-Ribulose. ATP + L-Ribulose <=> ADP + L-Ribulose 5-phosphate (R02439, EC 2.7.1.16). Catalysed by L-ribulokinase: araB.
* S-(Hydroxymethyl)glutathione <=> S-Formylglutathione. S-(Hydroxymethyl)glutathione + NAD+ <=> S-Formylglutathione + NADH + H+ (R06983, EC 1.1.1.284). Catalysed by S-(hydroxymethyl)glutathione dehydrogenase / alcohol dehydrogenase: adhC.
* S-Formylglutathione <=> Formate. S-Formylglutathione + H2O <=> Formate + Glutathione (R00527, EC 3.1.2.12). Catalysed by S-formylglutathione hydrolase: yeiG (STMDT2_21711).
* Trimethylamine <=> Trimethylamine N-oxide. Trimethylamine + 2 Ferricytochrome c + H2O <=> Trimethylamine N-oxide + 2 Ferrocytochrome c + 2 H+ (R02560, EC 1.7.2.3). Catalysed by trimethylamine-N-oxide reductase (cytochrome c): torA (STMDT2_37011).
* Molybdoenzyme molybdenum cofactor <=> Guanylyl molybdenum cofactor. Molybdoenzyme molybdenum cofactor + GTP <=> Guanylyl molybdenum cofactor + Diphosphate (R11581, EC 2.7.7.77). Catalysed by molybdenum cofactor guanylyltransferase: mobA (STMDT2_38561).
* 5-Oxoproline <=> L-Glutamate. ATP + 5-Oxoproline + 2 H2O <=> ADP + Orthophosphate + L-Glutamate (R00251, EC 3.5.2.9). Catalysed by 5-oxoprolinase (ATP-hydrolysing) subunit A: STMDT2_06971; 5-oxoprolinase (ATP-hydrolysing) subunit B: STMDT2_06951; 5-oxoprolinase (ATP-hydrolysing) subunit C: STMDT2_06961.
* Propanoate <=> Propanoyl-CoA. ATP + Propanoate + CoA <=> AMP + Diphosphate + Propanoyl-CoA (R00925, EC 6.2.1.1, 6.2.1.17). Catalysed by acetyl-CoA synthetase: acs; propionyl-CoA synthetase: prpE (STMDT2_03671).
* Propanoate <=> Propanoyl phosphate. ATP + Propanoate <=> ADP + Propanoyl phosphate (R01353, EC 2.7.2.1, 2.7.2.15). Catalysed by acetate kinase: ackA; propionate kinase: tdcD (STMDT2_31341); propionate kinase: pduW (STMDT2_20301).
* D-Tagatose 6-phosphate <=> D-Tagatose 1,6-bisphosphate. D-Tagatose 6-phosphate + ATP <=> D-Tagatose 1,6-bisphosphate + ADP (R03236, EC 2.7.1.11). Catalysed by 6-phosphofructokinase 1: pfkA; 6-phosphofructokinase 2: pfkB.
* D-Tagatose 1,6-bisphosphate <=> D-Glyceraldehyde 3-phosphate. D-Tagatose 1,6-bisphosphate <=> Glycerone phosphate + D-Glyceraldehyde 3-phosphate (R01069, EC 4.1.2.40). Catalysed by tagatose 1,6-diphosphate aldolase GatY/KbaY: gatY (STMDT2_31461); D-tagatose-1,6-bisphosphate aldolase subunit GatZ/KbaZ: STMDT2_31501.
* D-Tagatose 6-phosphate <=> D-Tagatose 1,6-bisphosphate. CTP + D-Tagatose 6-phosphate <=> CDP + D-Tagatose 1,6-bisphosphate (R03237, EC 2.7.1.11). Catalysed by 6-phosphofructokinase 1: pfkA; 6-phosphofructokinase 2: pfkB.
* D-Tagatose 6-phosphate <=> D-Tagatose 1,6-bisphosphate. UTP + D-Tagatose 6-phosphate <=> UDP + D-Tagatose 1,6-bisphosphate (R03238, EC 2.7.1.11). Catalysed by 6-phosphofructokinase 1: pfkA; 6-phosphofructokinase 2: pfkB.
* D-Tagatose 6-phosphate <=> D-Tagatose 1,6-bisphosphate. ITP + D-Tagatose 6-phosphate <=> IDP + D-Tagatose 1,6-bisphosphate (R03239, EC 2.7.1.11). Catalysed by 6-phosphofructokinase 1: pfkA; 6-phosphofructokinase 2: pfkB.
* myo-Inositol 4-phosphate <=> myo-Inositol. myo-Inositol 4-phosphate + H2O <=> myo-Inositol + Orthophosphate (R01186, EC 3.1.3.25). Catalysed by myo-inositol-1(or 4)-monophosphatase: suhB.
* Glycerone <=> Glycerol. Glycerol + NAD+ <=> Glycerone + NADH + H+ (R01034, EC 1.1.1.6). Catalysed by glycerol dehydrogenase: STMDT2_34161, gldA (STMDT2_39721).
* 4-Aminobutyraldehyde <=> 4-Aminobutanoate. 4-Aminobutyraldehyde + NAD+ + H2O <=> 4-Aminobutanoate + NADH + H+ (R02549, EC 1.2.1.19). Catalysed by aminobutyraldehyde dehydrogenase: STMDT2_15201.
* Putrescine <=> N-Acetylputrescine. Acetyl-CoA + Putrescine <=> CoA + N-Acetylputrescine (R01154, EC 2.3.1.57). Catalysed by diamine N-acetyltransferase: speG (STMDT2_14291).
* Putrescine <=> 4-Aminobutyraldehyde. Putrescine + 2-Oxoglutarate <=> 4-Aminobutyraldehyde + L-Glutamate (R01155, EC 2.6.1.82). Catalysed by putrescine aminotransferase: STMDT2_31111.
* 3,4-Dihydroxymandelaldehyde <=> 3,4-Dihydroxyphenylethyleneglycol. 3,4-Dihydroxyphenylethyleneglycol + NAD+ <=> 3,4-Dihydroxymandelaldehyde + NADH + H+ (R04880, EC 1.1.1.1). Catalysed by alcohol dehydrogenase: STMDT2_39071; S-(hydroxymethyl)glutathione dehydrogenase / alcohol dehydrogenase: adhC; acetaldehyde dehydrogenase / alcohol dehydrogenase: adh; alcohol dehydrogenase, propanol-preferring: adhP.
* Creatinine <=> N-Methylhydantoin. Creatinine + H2O <=> N-Methylhydantoin + Ammonia (R02922, EC 3.5.4.21). Catalysed by cytosine/creatinine deaminase: codA.
* L-Glutamate 5-semialdehyde <=> L-Glutamate. L-Glutamate 5-semialdehyde + NAD+ + H2O <=> L-Glutamate + NADH + H+ (R00245, EC 1.2.1.88). Catalysed by RHH-type transcriptional regulator, proline utilization regulon repressor / proline dehydrogenase / delta 1-pyrroline-5-carboxylate dehydrogenase: putA.
* 3'-Phosphoadenylyl sulfate <=> Adenylyl sulfate. 3'-Phosphoadenylyl sulfate + H2O <=> Adenylyl sulfate + Orthophosphate (R00508, EC 3.1.3.7). Catalysed by 3'(2'), 5'-bisphosphate nucleotidase: cysQ (STMDT2_42521).
* D-Tagatose <=> D-Tagatose 6-phosphate. ATP + D-Tagatose <=> ADP + D-Tagatose 6-phosphate (R02927, EC 2.7.1.101). Catalysed by tagatose kinase: STMDT2_31441.
* Galactitol <=> Galactitol 1-phosphate. Galactitol + Protein N(pi)-phospho-L-histidine <=> Galactitol 1-phosphate + Protein histidine (R05570, EC 2.7.1.200). Catalysed by galactitol PTS system EIIA component: STMDT2_15391, gatA (STMDT2_31511), STMDT2_36681; galactitol PTS system EIIB component: STMDT2_15361, gatB (STMDT2_31521), STMDT2_36671; galactitol PTS system EIIC component: STMDT2_15371, gatC (STMDT2_31531), STMDT2_36661.
* Galactitol 1-phosphate <=> D-Tagatose 6-phosphate. Galactitol 1-phosphate + NAD+ <=> D-Tagatose 6-phosphate + NADH + H+ (R05571, EC 1.1.1.251). Catalysed by galactitol-1-phosphate 5-dehydrogenase: gatD (STMDT2_31541).
* D-Galactose <=> D-Tagatose (R13545, EC 5.3.1.4). Catalysed by L-arabinose isomerase: araA.
* Raffinose <=> Sucrose. Raffinose + H2O <=> D-Galactose + Sucrose (R01103, EC 3.2.1.22). Catalysed by alpha-galactosidase: melA (STMDT2_41491).
* Melibiose <=> D-Glucose. Melibiose + H2O <=> D-Galactose + D-Glucose (R01101, EC 3.2.1.22). Catalysed by alpha-galactosidase: melA.
* D-Gal alpha 1->6D-Gal alpha 1->6D-Glucose <=> D-Galactose. D-Gal alpha 1->6D-Gal alpha 1->6D-Glucose + H2O <=> D-Galactose + Melibiose (R05549, EC 3.2.1.22). Catalysed by alpha-galactosidase: melA.
* Raffinose <=> Stachyose. Stachyose + H2O <=> Raffinose + D-Galactose (R03634, EC 3.2.1.22). Catalysed by alpha-galactosidase: melA.
* sn-Glycerol 3-phosphate <=> Glycerone phosphate. sn-Glycerol 3-phosphate + NAD+ <=> Glycerone phosphate + NADH + H+ (R00842, EC 1.1.1.94). Catalysed by glycerol-3-phosphate dehydrogenase (NAD(P)+): gpsA (STMDT2_35851).
* sn-Glycerol 3-phosphate <=> Glycerone phosphate. sn-Glycerol 3-phosphate + NADP+ <=> Glycerone phosphate + NADPH + H+ (R00844, EC 1.1.1.94). Catalysed by glycerol-3-phosphate dehydrogenase (NAD(P)+): gpsA.
* sn-Glycerol 3-phosphate <=> Glycerol. ATP + Glycerol <=> ADP + sn-Glycerol 3-phosphate (R00847, EC 2.7.1.30). Catalysed by glycerol kinase: glpK (STMDT2_39491).
* sn-Glycerol 3-phosphate <=> Glycerone phosphate. sn-Glycerol 3-phosphate + FAD <=> Glycerone phosphate + FADH2 (R00848, EC 1.1.5.3). Catalysed by glycerol-3-phosphate dehydrogenase: glpA (STMDT2_22531), glpD (STMDT2_34131); glycerol-3-phosphate dehydrogenase subunit B: glpB (STMDT2_22541); glycerol-3-phosphate dehydrogenase subunit C: glpC (STMDT2_22551).
* sn-Glycerol 3-phosphate <=> 1-Acyl-sn-glycerol 3-phosphate. Acyl phosphate + sn-Glycerol 3-phosphate <=> 1-Acyl-sn-glycerol 3-phosphate + Orthophosphate (R12241, EC 2.3.1.275). Catalysed by acyl phosphate:glycerol-3-phosphate acyltransferase: STMDT2_31001.
* 1-Organyl-2-lyso-sn-glycero-3-phosphocholine <=> 1-Radyl-2-acyl-sn-glycero-3-phosphocholine. 1-Radyl-2-acyl-sn-glycero-3-phosphocholine + H2O <=> 1-Organyl-2-lyso-sn-glycero-3-phosphocholine + Carboxylate (R07387, EC 3.1.1.4). Catalysed by phospholipase A1/A2: pldA.
* 1,2-Diacyl-sn-glycerol <=> Phosphatidate. ATP + 1,2-Diacyl-sn-glycerol <=> ADP + Phosphatidate (R02240, EC 2.7.1.107). Catalysed by diacylglycerol kinase (ATP): dgkA (STMDT2_40871).
* N-Acetyl-D-glucosamine 6-phosphate <=> D-Glucosamine 6-phosphate. N-Acetyl-D-glucosamine 6-phosphate + H2O <=> D-Glucosamine 6-phosphate + Acetate (R02059, EC 3.5.1.25). Catalysed by N-acetylglucosamine-6-phosphate deacetylase: nagA (STMDT2_06671).
* N-Acetyl-D-glucosamine 6-phosphate <=> N-Acetyl-D-mannosamine 6-phosphate (R02087, EC 5.1.3.9). Catalysed by N-acylglucosamine-6-phosphate 2-epimerase: STMDT2_10641, nanE (STMDT2_32291).
* N-Acetyl-D-glucosamine 6-phosphate <=> N-Acetylmuramic acid 6-phosphate. (R)-Lactate + N-Acetyl-D-glucosamine 6-phosphate <=> N-Acetylmuramic acid 6-phosphate + H2O (R08555, EC 4.2.1.126). Catalysed by N-acetylmuramic acid 6-phosphate etherase: STMDT2_25321.
* Ethylene glycol <=> Glycolaldehyde. Ethylene glycol + NAD+ <=> Glycolaldehyde + NADH + H+ (R01781, EC 1.1.1.77). Catalysed by lactaldehyde reductase: fucO (STMDT2_28741).
* Lactosylceramide <=> Globotriaosylceramide. H2O + Globotriaosylceramide <=> D-Galactose + Lactosylceramide (R05961, EC 3.2.1.22). Catalysed by alpha-galactosidase: melA.
* 5-Dehydro-4-deoxy-D-glucuronate <=> (4S)-4,6-Dihydroxy-2,5-dioxohexanoate (R04383, EC 5.3.1.17). Catalysed by 4-deoxy-L-threo-5-hexosulose-uronate ketol-isomerase: kduI (STMDT2_29171).
* Ethanolamine <=> Acetaldehyde. Ethanolamine <=> Acetaldehyde + Ammonia (R00749, EC 4.3.1.7). Catalysed by ethanolamine ammonia-lyase large subunit: eutB (STMDT2_24211); ethanolamine ammonia-lyase small subunit: eutC (STMDT2_24201); ethanolamine utilization protein EutA: eutA (STMDT2_24221).
* CDP-diacylglycerol <=> Phosphatidylglycerophosphate. CDP-diacylglycerol + sn-Glycerol 3-phosphate <=> CMP + Phosphatidylglycerophosphate (R01801, EC 2.7.8.5). Catalysed by CDP-diacylglycerol---glycerol-3-phosphate 3-phosphatidyltransferase: pgsA (STMDT2_18701).
* Phosphatidylglycerophosphate <=> Phosphatidylglycerol. Phosphatidylglycerophosphate + H2O <=> Phosphatidylglycerol + Orthophosphate (R02029, EC 3.1.3.27). Catalysed by phosphatidylglycerophosphatase A: STMDT2_04161; phosphatidylglycerophosphatase B: pgpB (STMDT2_16351).
* Cardiolipin <=> Phosphatidylglycerol. 2 Phosphatidylglycerol <=> Cardiolipin + Glycerol (R07390, EC 2.7.8.-). Catalysed by cardiolipin synthase A/B: ybhO (STMDT2_07891), cls (STMDT2_16631).
* Cardiolipin <=> Phosphatidylglycerol. Phosphatidylglycerol + Phosphatidylethanolamine <=> Cardiolipin + Ethanolamine (R11062, EC 2.7.8.-). Catalysed by cardiolipin synthase C: STMDT2_10821.
* D-Glucose 6-phosphate <=> D-Glucose. ATP + D-Glucose <=> ADP + D-Glucose 6-phosphate (R00299, EC 2.7.1.2). Catalysed by glucokinase: glk.
* D-Glucose 6-phosphate <=> D-Fructose 6-phosphate (R00771, EC 5.3.1.9). Catalysed by glucose-6-phosphate isomerase: pgi; glucose-6-phosphate isomerase, archaeal: STMDT2_26631.
* D-Ornithine <=> Putrescine. D-Ornithine <=> Putrescine + CO2 (R12304, EC 4.1.1.116). Catalysed by D-ornithine/D-lysine decarboxylase: STMDT2_23291.
* Glutathione <=> Cys-Gly. Glutathione + H2O <=> Cys-Gly + L-Glutamate (R00494, EC 3.4.19.13). Catalysed by gamma-glutamyltranspeptidase / glutathione hydrolase: ggt (STMDT2_34371).
* Cys-Gly <=> Glycine + L-Cysteine. Cys-Gly + H2O <=> L-Cysteine + Glycine (R00899, EC 3.4.11.1, 3.4.11.2, 3.4.11.23, 3.4.13.-). Catalysed by leucyl aminopeptidase: STMDT2_43231; aminopeptidase N: pepN (STMDT2_09941); dipeptidase D: pepD (STMDT2_03141); PepB aminopeptidase: pepB (STMDT2_24971).
* Glutathione <=> (5-L-Glutamyl)-L-amino acid. Glutathione + L-Amino acid <=> Cys-Gly + (5-L-Glutamyl)-L-amino acid (R01262, EC 2.3.2.2). Catalysed by gamma-glutamyltranspeptidase / glutathione hydrolase: ggt.
* Glutathione <=> R-S-Glutathione. RX + Glutathione <=> Halide + R-S-Glutathione (R03522, EC 2.5.1.18). Catalysed by glutathione S-transferase: yliJ (STMDT2_08381), gst (STMDT2_13811), STMDT2_23171, STMDT2_41171.
* R-S-Glutathione <=> R-S-Cysteinylglycine. R-S-Glutathione + H2O <=> R-S-Cysteinylglycine + L-Glutamate (R03916, EC 2.3.2.2). Catalysed by gamma-glutamyltranspeptidase / glutathione hydrolase: ggt.
* R-S-Cysteinylglycine <=> S-Substituted L-cysteine. R-S-Cysteinylglycine + H2O <=> S-Substituted L-cysteine + Glycine (R04951, EC 3.4.11.1, 3.4.11.2, 3.4.11.23, 3.4.13.-). Catalysed by leucyl aminopeptidase: STMDT2_43231; aminopeptidase N: pepN; dipeptidase D: pepD; PepB aminopeptidase: pepB.
* Glutathione disulfide <=> Glutathione. 2 Glutathione + NADP+ <=> Glutathione disulfide + NADPH + H+ (R00115, EC 1.8.1.7). Catalysed by glutathione reductase (NADPH): gor (STMDT2_34821).
* Glutathione disulfide <=> Glutathione. Hydrogen peroxide + 2 Glutathione <=> Glutathione disulfide + 2 H2O (R00274, EC 1.11.1.9). Catalysed by glutathione peroxidase: btuE (STMDT2_12741).
* Tetrathionate <=> Thiosulfate. Tetrathionate + 2 e- <=> 2 Thiosulfate (R10150). Catalysed by tetrathionate reductase subunit A: ttrA (STMDT2_13151); tetrathionate reductase subunit B: ttrB (STMDT2_13171); tetrathionate reductase subunit C: ttrC (STMDT2_13161).
* L-Fucose <=> L-Fuculose (R03163, EC 5.3.1.25, 5.3.1.3). Catalysed by L-fucose/D-arabinose isomerase: fucI (STMDT2_28771).
* L-Fuculose <=> L-Fuculose 1-phosphate. ATP + L-Fuculose <=> ADP + L-Fuculose 1-phosphate (R03241, EC 2.7.1.51). Catalysed by L-fuculokinase: fucK (STMDT2_28781).
* L-Fuculose 1-phosphate <=> Glycerone phosphate. L-Fuculose 1-phosphate <=> Glycerone phosphate + (S)-Lactaldehyde (R02262, EC 4.1.2.17). Catalysed by L-fuculose-phosphate aldolase: fucA.
* Peptide <=> L-Proline. Peptide + H2O <=> L-Proline + Peptide (R00135, EC 3.4.11.5). Catalysed by proline iminopeptidase: STMDT2_13121.
* (R,R)-Tartaric acid <=> Oxaloacetate. (R,R)-Tartaric acid <=> Oxaloacetate + H2O (R00339, EC 4.2.1.32). Catalysed by L(+)-tartrate dehydratase alpha subunit: ttdA (STMDT2_32471); L(+)-tartrate dehydratase beta subunit: ttdB (STMDT2_32461).
* 4-Hydroxy-2-oxoglutarate <=> Glyoxylate. 4-Hydroxy-2-oxoglutarate <=> Pyruvate + Glyoxylate (R00470, EC 4.1.3.42). Catalysed by 2-dehydro-3-deoxyphosphogluconate aldolase / (4S)-4-hydroxy-2-oxoglutarate aldolase: eda.
* L-Asparagine <=> L-Aspartate. ATP + L-Aspartate + Ammonia <=> AMP + Diphosphate + L-Asparagine (R00483, EC 6.3.1.1). Catalysed by aspartate--ammonia ligase: asnA (STMDT2_37571).
* L-Asparagine <=> L-Aspartate. L-Asparagine + H2O <=> L-Aspartate + Ammonia (R00485, EC 3.5.1.1). Catalysed by L-asparaginase: ansA (STMDT2_12271), ansB (STMDT2_30011), STMDT2_34831; L-asparaginase / beta-aspartyl-peptidase: ybiK (STMDT2_08231).
* L-Asparagine <=> L-Aspartate. ATP + L-Aspartate + L-Glutamine + H2O <=> AMP + Diphosphate + L-Asparagine + L-Glutamate (R00578, EC 6.3.5.4). Catalysed by asparagine synthase (glutamine-hydrolysing): asnB (STMDT2_06641).
* ITP <=> IDP. ITP + H2O <=> IDP + Orthophosphate (R00719, EC 3.6.1.73). Catalysed by inosine/xanthosine triphosphatase: yjjX (STMDT2_44281).
* ITP <=> IMP. ITP + H2O <=> IMP + Diphosphate (R00720, EC 3.6.1.66). Catalysed by XTP/dITP diphosphohydrolase: STMDT2_29981; nucleoside triphosphate diphosphatase: STMDT2_28541.
* ITP <=> IDP. ATP + IDP <=> ADP + ITP (R00722, EC 2.7.4.6). Catalysed by nucleoside-diphosphate kinase: ndk.
* Ethanol <=> Acetaldehyde. Ethanol + NADP+ <=> Acetaldehyde + NADPH + H+ (R00746, EC 1.1.1.2). Catalysed by alcohol/geraniol dehydrogenase (NADP+): STMDT2_43321.
* Ethanol <=> Acetaldehyde. Ethanol + NAD+ <=> Acetaldehyde + NADH + H+ (R00754, EC 1.1.1.1). Catalysed by alcohol dehydrogenase: STMDT2_39071; S-(hydroxymethyl)glutathione dehydrogenase / alcohol dehydrogenase: adhC; alcohol dehydrogenase: eutG (STMDT2_24241); acetaldehyde dehydrogenase / alcohol dehydrogenase: adh; alcohol dehydrogenase, propanol-preferring: adhP.
* D-Ribose <=> D-Ribose 5-phosphate. ATP + D-Ribose <=> ADP + D-Ribose 5-phosphate (R01051, EC 2.7.1.15). Catalysed by ribokinase: STMDT2_36771, rbsK (STMDT2_37651).
* ADP-ribose <=> D-Ribose 5-phosphate. ADP-ribose + H2O <=> AMP + D-Ribose 5-phosphate (R01054, EC 3.6.1.13, 3.6.1.-). Catalysed by ADP-ribose diphosphatase: STMDT2_30791; ADP compounds hydrolase: yrfE (STMDT2_33811).
* Butanal <=> Butanoyl-CoA. Butanal + CoA + NAD+ <=> Butanoyl-CoA + NADH + H+ (R01172, EC 1.2.1.10). Catalysed by acetaldehyde dehydrogenase / alcohol dehydrogenase: adh.
* 2-Oxosuccinamate <=> Oxaloacetate. 2-Oxosuccinamate + H2O <=> Oxaloacetate + Ammonia (R00348, EC 3.5.1.3). Catalysed by omega-amidase: STMDT2_03061.
* Acyl-[acyl-carrier protein] <=> trans-2,3-Dehydroacyl-[acyl-carrier protein]. Acyl-[acyl-carrier protein] + NADP+ <=> trans-2,3-Dehydroacyl-[acyl-carrier protein] + NADPH + H+ (R01404, EC 1.3.1.10). Catalysed by enoyl-[acyl-carrier protein] reductase I: fabI.
* 5-Methylcytosine <=> Thymine. 5-Methylcytosine + H2O <=> Thymine + Ammonia (R01411, EC 3.5.4.1). Catalysed by cytosine/creatinine deaminase: codA.
* 2-Dehydro-3-deoxy-D-xylonate <=> Pyruvate. 2-Dehydro-3-deoxy-D-xylonate <=> Pyruvate + Glycolaldehyde (R01782, EC 4.1.2.28). Catalysed by 2-dehydro-3-deoxy-D-pentonate aldolase: STMDT2_34191.
* D-Xylose <=> D-Xylulose (R01432, EC 5.3.1.5). Catalysed by xylose isomerase: xylA.
* Cob(I)alamin <=> Cobamide coenzyme. ATP + Cob(I)alamin <=> Triphosphate + Cobamide coenzyme (R01492, EC 2.5.1.154, 2.5.1.17). Catalysed by ethanolamine utilization cobalamin adenosyltransferase: STMDT2_24301; cob(I)alamin adenosyltransferase: btuR.
* Deoxycytidine <=> dCMP. dCMP + H2O <=> Deoxycytidine + Orthophosphate (R01664, EC 3.1.3.5, 3.1.3.89, 3.1.3.-). Catalysed by 5'-nucleotidase: nagD; 5'/3'-nucleotidase: surE; 5'-nucleotidase: STMDT2_19671; 5'-deoxynucleotidase: STMDT2_23011; pyrimidine 5'-nucleotidase: STMDT2_44041; 5'-nucleotidase / UDP-sugar diphosphatase: ushA.
* Butanoic acid <=> Butanoyl-CoA. Butanoyl-CoA + Acetate <=> Butanoic acid + Acetyl-CoA (R01179, EC 2.8.3.8). Catalysed by acetate CoA-transferase: STMDT2_12901.
* Pyridoxal <=> Pyridoxamine. Pyridoxamine + H2O + Oxygen <=> Pyridoxal + Ammonia + Hydrogen peroxide (R01710, EC 1.4.3.5). Catalysed by pyridoxamine 5'-phosphate oxidase: pdxH.
* Pyridoxal <=> Pyridoxine. Pyridoxine + Oxygen <=> Pyridoxal + Hydrogen peroxide (R01711, EC 1.4.3.5). Catalysed by pyridoxamine 5'-phosphate oxidase: pdxH.
* (R)-S-Lactoylglutathione <=> (R)-Lactate. (R)-S-Lactoylglutathione + H2O <=> Glutathione + (R)-Lactate (R01736, EC 3.1.2.6). Catalysed by hydroxyacylglutathione hydrolase: gloB (STMDT2_02571), ycbL (STMDT2_09331).
* 2-Keto-D-gluconic acid <=> D-Gluconic acid. D-Gluconic acid + NADP+ <=> 2-Keto-D-gluconic acid + NADPH + H+ (R01739, EC 1.1.1.215). Catalysed by glyoxylate/hydroxypyruvate/2-ketogluconate reductase: yiaE.
* O-Acetyl-L-homoserine <=> L-Homoserine. Acetyl-CoA + L-Homoserine <=> CoA + O-Acetyl-L-homoserine (R01776, EC 2.3.1.31). Catalysed by homoserine O-succinyltransferase/O-acetyltransferase: metA.
* Quinate <=> 3-Dehydroquinate. Quinate + NAD+ <=> 3-Dehydroquinate + NADH + H+ (R01872, EC 1.1.1.282). Catalysed by quinate/shikimate dehydrogenase: aroE.
* Glutathionylspermidine <=> Spermidine + Glutathione. ATP + Glutathione + Spermidine <=> ADP + Orthophosphate + Glutathionylspermidine (R01917, EC 6.3.1.8). Catalysed by glutathionylspermidine amidase/synthetase: gsp (STMDT2_30331).
* Glutathionylspermidine <=> Spermidine + Glutathione. Glutathionylspermidine + H2O <=> Glutathione + Spermidine (R01918, EC 3.5.1.78). Catalysed by glutathionylspermidine amidase/synthetase: gsp.
* O-Acetyl-L-homoserine <=> L-Homocysteine. O-Acetyl-L-homoserine + Thiosulfate + Thioredoxin + H+ <=> L-Homocysteine + Sulfite + Thioredoxin disulfide + Acetate (R02026). Catalysed by cystathionine gamma-synthase: metB.
* Mannitol <=> D-Mannitol 1-phosphate. D-Mannitol 1-phosphate + H2O <=> Mannitol + Orthophosphate (R02167, EC 3.1.3.22). Catalysed by mannitol-1-/sugar-/sorbitol-6-phosphatase: STMDT2_23031; mannitol-1-/sugar-/sorbitol-6-/2-deoxyglucose-6-phosphatase: STMDT2_12551.
* D-Mannitol 1-phosphate <=> D-Fructose 6-phosphate. D-Mannitol 1-phosphate + NAD+ <=> D-Fructose 6-phosphate + NADH + H+ (R00758, EC 1.1.1.17). Catalysed by mannitol-1-phosphate 5-dehydrogenase: mtlD (STMDT2_35701).
* Propane-1,2-diol <=> (S)-Lactaldehyde. Propane-1,2-diol + NAD+ <=> (S)-Lactaldehyde + NADH + H+ (R02257, EC 1.1.1.77). Catalysed by lactaldehyde reductase: fucO.
* (S)-Lactaldehyde <=> Methylglyoxal. (S)-Lactaldehyde + NAD+ <=> Methylglyoxal + NADH + H+ (R10715, EC 1.1.1.6). Catalysed by glycerol dehydrogenase: STMDT2_34161, gldA.
* Arachidonate <=> Phosphatidylcholine. Phosphatidylcholine + H2O <=> 1-Acyl-sn-glycero-3-phosphocholine + Arachidonate (R01317, EC 3.1.1.4). Catalysed by phospholipase A1/A2: pldA.
* Nicotinamide-beta-riboside <=> Nicotinamide. Nicotinamide-beta-riboside + Orthophosphate <=> Nicotinamide + alpha-D-Ribose 1-phosphate (R02294, EC 2.4.2.1). Catalysed by purine-nucleoside phosphorylase: xapA; purine-nucleoside phosphorylase: deoD.
* Nicotinamide-beta-riboside <=> Nicotinamide D-ribonucleotide. Nicotinamide D-ribonucleotide + H2O <=> Nicotinamide-beta-riboside + Orthophosphate (R02323, EC 3.1.3.5). Catalysed by 5'-nucleotidase: nagD; 5'/3'-nucleotidase: surE; 5'-nucleotidase / UDP-sugar diphosphatase: ushA.
* Nicotinamide D-ribonucleotide <=> NAD+. NAD+ + H2O <=> AMP + Nicotinamide D-ribonucleotide (R00103, EC 3.6.1.22, 3.6.1.9). Catalysed by NAD+ diphosphatase: yjaD; nucleoside triphosphate diphosphatase: STMDT2_28541.
* Nicotinamide D-ribonucleotide <=> NAD+. ATP + Nicotinamide D-ribonucleotide <=> Diphosphate + NAD+ (R00137, EC 2.7.7.1, 2.7.7.18). Catalysed by nicotinate-nucleotide adenylyltransferase: STMDT2_06361; HTH-type transcriptional regulator, transcriptional repressor of NAD biosynthesis genes: nadR.
* Nicotinamide D-ribonucleotide <=> Nicotinate D-ribonucleotide. Nicotinamide D-ribonucleotide + H2O <=> Nicotinate D-ribonucleotide + Ammonia (R02322, EC 3.5.1.42). Catalysed by nicotinamide-nucleotide amidase: ygaD (STMDT2_27311).
* Nicotinamide-beta-riboside <=> Nicotinamide D-ribonucleotide. ATP + Nicotinamide-beta-riboside <=> ADP + Nicotinamide D-ribonucleotide (R02324, EC 2.7.1.22). Catalysed by HTH-type transcriptional regulator, transcriptional repressor of NAD biosynthesis genes: nadR.
